A KEGG organism pathway
Organism: Streptococcus agalactiae NGBS061 (Prokaryotes > Bacteria > Bacilli > Streptococcus)
Projected from a reference pathway through KEGG orthologs, so not all of it need apply to this organism.

Genes:
  EN72_09505: DNA polymerase III subunit epsilon [K02342; EC 2.7.7.7]
  dnaE (EN72_05295): DNA polymerase III DnaE [K02337; EC 2.7.7.7]
  polC (EN72_10030): DNA polymerase III PolC [K03763; EC 2.7.7.7]
  EN72_04875: DNA polymerase III subunits gamma and tau [K02343; EC 2.7.7.7]
  EN72_08555: DNA polymerase III subunit delta' [K02341; EC 2.7.7.7]
  EN72_04675: DNA polymerase III subunit delta [K02340; EC 2.7.7.7]
  EN72_00010: DNA polymerase III subunit beta [K02338; EC 2.7.7.7]
  EN72_11295: DNA helicase [K02314; EC 5.6.2.3]
  EN72_07905: DNA primase [K02316; EC 2.7.7.101]
  EN72_01215: single-stranded DNA-binding protein [K03111]
  EN72_03250: single-stranded DNA-binding protein [K03111]
  EN72_09225: single-stranded DNA-binding protein [K03111]
  EN72_05650: ribonuclease HII [K03470; EC 3.1.26.4]
  EN72_09270: ribonuclease HIII [K03471; EC 3.1.26.4]
  EN72_02310: DNA polymerase I [K02335; EC 2.7.7.7]
  ligA (EN72_04985): NAD-dependent DNA ligase LigA [K01972; EC 6.5.1.2]

The pathway described above: DNA replication - Streptococcus agalactiae NGBS061
KEGG pathway sage03030
Class: Genetic Information Processing > Replication and repair
